A KEGG organism pathway
Organism: Staphylococcus xylosus C2a (Prokaryotes > Bacteria > Bacilli > Staphylococcus)
Projected from a reference pathway through KEGG orthologs, so not all of it need apply to this organism.

[Genes]
* ddl (SXYL_00849): D-alanine--D-alanine ligase [K01921; EC 6.3.2.4]
* alr1 (SXYL_00856): Alanine racemase 1 [K01775; EC 5.1.1.1]
* alr2 (SXYL_01474): Alanine racemase 2 [K01775; EC 5.1.1.1]
* murF (SXYL_00850): UDP-N-acetylmuramoyl-tripeptide--D-alanyl-D-alanine ligase [K01929; EC 6.3.2.10]
* mraY (SXYL_01706): Phospho-N-acetylmuramoyl-pentapeptide-transferase [K01000; EC 2.7.8.13]
* murG (SXYL_01425): UDP-N-acetylglucosamine--N-acetylmuramyl-(pentapeptide) pyrophosphoryl-undecaprenol N-acetylglucosamine transferase [K02563; EC 2.4.1.227]
* crb (SXYL_02504): Putative carboxypeptidase [K07260; EC 3.4.17.14]
* SXYL_00930: Putative D-alanyl-D-alanine carboxypeptidase [K07260; EC 3.4.17.14]

The pathway described above: Vancomycin resistance - Staphylococcus xylosus C2a
KEGG pathway sxo01502
Class: Human Diseases > Drug resistance: antimicrobial

Vancomycin (VCM) is a glycopeptide antibiotic agent that inhibits the synthesis of peptidolgycan in the production of bacterial cell walls. It is active in most Gram-positive bacteria and acts by binding to the D-Ala-D-Ala C-terminus of pentapeptide, thus blocking the addition of subunits to the peptidoglycan backbone. The resistance to VCM was first described among enterococci in the late 1980s in Europe. Subsequently, vancomycin-resistant enteococci (VRE) have been observed in many countries. The genes encoding resistance are carried on plasmids that can tranfer themselves from cell to cell and on tranponsons that can jump from plamids to the chromosome. Up to now, at least six resistance operon types are characterized, namely VanA, VanB, VanC, VanD, VanE and VanG. The VanA and VanB operons are detected on plasmids or in the chromosome, whereas the rest are found in the chromosome. In addition, Streptomyces, which is non-pathogenic, non-glycopeptide-producing actinomycete, also shows high-level resistance to VCM. In Streptomyces, novel genes (vanK and vanJ) are characterized with no counterparts found in the resistance clusters of pathogenic bacteria. The expression of vancomycin resistance pathway is induced by the VanS-VanR two component system, and D-Ala-D-Lac or D-Ala-D-Ser dipsipeptides are formed in place of D-Ala-D-Ala dipeptide. Thus, VCM cannot bind to pentadepsipeptide[D-Lac] or pentadepsipeptide[D-Ser]. The D-Ala-D-Lac variation shows high levels of resistance to VCM, especially in VanA type, wheras the D-Ala-D-Ser variation shows low levels of resistance. The modified pepidoglycan can interact with cross-linking enzymes (PBPs), thus cell wall is successfully formed.
